AGORA2 Pseudomonas aeruginosa PAO579: Nucleotide interconversion
Organism: Pseudomonas aeruginosa PAO579
77 reactions and 61 genes.
Reactions are grouped by the subsystem they have in other AGORA2 strains.

reaction | equation | compartment | EC | gene rule | PMID
Adenylate Kinase | AMP + ATP <=> 2 ADP | cytoplasm | 2.7.4.3 | 1191475.3.3685_17.peg | -
Adentylate Kinase (GTP) | AMP + GTP <=> ADP + GDP | cytoplasm | 2.7.4.10, 2.7.4.4 | 1191475.3.3685_17.peg | -
Adenylate Cyclase | ATP => 3,5-cyclic AMP(1-) + Diphosphate | cytoplasm | 4.6.1.1 | A161_RS54195 or WP_003114341.1 or A161_RS46615 or A161_RS54515 or A161_RS43975 or WP_003115517.1 or A161_RS46615 or WP_003114341.1 or A161_RS54195 or WP_003115517.1 or A161_RS43975 or A161_RS54515 | -
3, 5-Cyclic-Nucleotide Phosphodiesterase | 3,5-cyclic AMP(1-) + H2O => AMP + H+ | cytoplasm | 3.1.4.17, 3.1.4.53 | A161_RS52980 | -
ADPribose Diphosphatase | ADPribose + H2O => AMP + 2 H+ + alpha-D-Ribose 5-phosphate | cytoplasm | 3.6.1.13 | A161_RS41660 or A161_RS52990 | -
Adenylosuccinate Synthase | L-aspartate + GTP + IMP => N6-(1,2-Dicarboxyethyl)-AMP + GDP + 2 H+ + phosphate | cytoplasm | 6.3.4.4 | 1191475.3.4996.peg | -
AMP nucleosidase | AMP + H2O => Adenine + alpha-D-Ribose 5-phosphate | cytoplasm | 3.2.2.4 | WP_003093138.1 or A161_RS47795 | -
Purine-Nucleoside Phosphorylase (Adenosine) | Adenosine + phosphate <=> Adenine + alpha-D-Ribose 1-phosphate | cytoplasm | 2.4.2.1 | A161_RS30010 | -
Purine-Nucleoside Phosphorylase (Xanthosine) | phosphate + xanthosine <=> alpha-D-Ribose 1-phosphate + Xanthine | cytoplasm | 2.4.2.-, 2.4.2.1 | A161_RS30010 | -
Ap4A hydrolase | P(1),P(4)-bis(5-adenosyl) tetraphosphate(4-) + H2O => 2 ADP + 2 H+ | cytoplasm | 3.6.1.41 | A161_RS31430 | -
3, 5-Bisphosphate Nucleotidase | H2O + adenosine 3,5-bismonophosphate(4-) => AMP + phosphate | cytoplasm | 3.1.3.7, 3.1.3.97 | A161_RS54020 | -
3,5-Cyclic-nucleotide 5-nucleotidohydrolase | 3,5-Cyclic nucleotide + H2O <=> Nucleoside 5-phosphate | cytoplasm | - | A161_RS52980 | -
Cytidylate Kinase (CMP) | ATP + CMP <=> ADP + CDP | cytoplasm | 2.7.4.14, 2.7.4.25 | A161_RS43705 or WP_003106707.1 | -
adenylate kinase (CTP) | AMP + CTP <=> ADP + CDP | cytoplasm | - | 1191475.3.3685_17.peg | -
Nucleoside-Diphosphate Kinase (ATP:CDP) | ATP + CDP <=> ADP + CTP | cytoplasm | 2.7.4.6 | A161_RS46985 or WP_003092811.1 | -
dCTP deaminase | CTP + H2O + H+ => Ammonium + UTP | cytoplasm | 3.5.4.13 | A161_RS45340 or WP_003092017.1 | -
CTP Synthase (NH3) | ATP + Ammonium + UTP => ADP + CTP + 2 H+ + phosphate | cytoplasm | 6.3.4.2 | A161_RS46125 or WP_003092065.1 or A161_RS45560 | -
ribonucleoside-triphosphate reductase (CTP) | CTP + Reduced thioredoxin => dCTP + H2O + Oxidized thioredoxin | cytoplasm | 1.17.4.2 | A161_RS38165 | -
adenylate kinase (dCTP) | AMP + dCTP <=> ADP + dCDP | cytoplasm | - | 1191475.3.3685_17.peg | -
Cytidylate Kinase (dCMP) | ATP + dCMP <=> ADP + dCDP | cytoplasm | 2.7.4.13, 2.7.4.14, 2.7.4.25 | WP_003106707.1 or A161_RS43705 | -
Nucleoside-Diphosphate Kinase (ATP:dCDP) | ATP + dCDP <=> ADP + dCTP | cytoplasm | 2.7.4.6 | A161_RS46985 or WP_003092811.1 | -
dCTP deaminase | dCTP + H2O + H+ => dUTP + Ammonium | cytoplasm | 3.5.4.13 | A161_RS45340 or WP_003092017.1 | -
adenylate kinase (dUTP) | AMP + dUTP <=> ADP + dUDP | cytoplasm | - | 1191475.3.3685_17.peg | -
Nucleoside-Diphosphate Kinase (ATP:dUDP) | ATP + dUDP <=> ADP + dUTP | cytoplasm | 2.7.4.6 | A161_RS46985 or WP_003092811.1 | -
ATP:dUMP Phosphotransferase | ATP + dUMP <=> ADP + dUDP | cytoplasm | 3.2.1.18 | A161_RS44795 or A161_RS54830 or WP_003098317.1 | -
Nucleoside-Diphosphate Kinase (ATP:UDP) | ATP + UDP <=> ADP + UTP | cytoplasm | 2.7.4.6 | 1191475.3.3815_16.peg | -
ribonucleoside-triphosphate reductase (UTP) | Reduced thioredoxin + UTP => dUTP + H2O + Oxidized thioredoxin | cytoplasm | 1.17.4.2 | A161_RS38165 | -
Uridine triphosphate:AMP phosphotransferase | AMP + UTP <=> ADP + UDP | cytoplasm | 2.7.4.10 | 1191475.3.3685_17.peg | -
Ribonucleoside-Diphosphate Reductase (CDP) | CDP + Reduced thioredoxin => dCDP + H2O + Oxidized thioredoxin | cytoplasm | 1.17.4.1 | A161_RS34270 or A161_RS34275 | -
Deoxyguanylate Kinase (dGMP:ATP) | ATP + dGMP <=> ADP + dGDP | cytoplasm | 2.7.4.12, 2.7.4.13, 2.7.4.8 | A161_RS54830 or WP_003098317.1 or A161_RS44795 or WP_003098317.1 or A161_RS54830 or A161_RS44795 | -
adenylate kinase (dGTP) | AMP + dGTP <=> ADP + dGDP | cytoplasm | - | 1191475.3.3685_17.peg | -
Nucleoside-Diphosphate Kinase (ATP:dGDP) | ATP + dGDP <=> ADP + dGTP | cytoplasm | 2.7.4.6 | A161_RS46985 or WP_003092811.1 | -
Nucleoside triphosphate tripolyhydrolase | dGTP + H2O => Deoxyguanosine + triphosphate(5-) | cytoplasm | 3.1.5.1 | WP_003112492.1 or WP_003091265.1 | -
adenylate kinase (Inorganic triphosphate) | AMP + triphosphate(5-) <=> ADP + Diphosphate | cytoplasm | 2.7.4.3 | A161_RS46370 or WP_003092485.1 | -
Deoxyuridine Kinase (ATP:Deoxyuridine) | ATP + Deoxyuridine => ADP + dUMP + H+ | cytoplasm | 2.7.1.145, 2.7.1.21 | WP_003112412.1 | -
Thymidylate Synthase | dUMP + 5,10-Methylenetetrahydrofolate => 7,8-Dihydrofolate + dTMP | cytoplasm | 2.1.1.45 | 1191475.3.361_20.peg | -
DTMP Kinase | ATP + dTMP => ADP + dTDP | cytoplasm | 2.7.4.12, 2.7.4.13, 2.7.4.9 | WP_003091125.1 or A161_RS42660 | -
adenylate kinase (dTTP) | AMP + dTTP <=> ADP + dTDP | cytoplasm | - | 1191475.3.3685_17.peg | -
Nucleoside-Diphosphate Kinase (ATP:dTDP) | ATP + dTDP <=> ADP + dTTP | cytoplasm | 2.7.4.6 | A161_RS46985 or WP_003092811.1 | -
Deoxyuridine Phosphorylase | Deoxyuridine + phosphate <=> 2-Deoxy-D-ribose 1-phosphate + uracil | cytoplasm | 2.4.2.1, 2.4.2.2, 2.4.2.3, 2.4.2.4 | A161_RS30010 | -
GTP 8,9-hydrolase (phosphate-forming) | GTP + 3 H2O <=> 2-Amino-5-formylamino-6-(5-phosphoribosylamino)pyrimidin-4(3H)-one + H+ + 2 phosphate | cytoplasm | - | WP_003112635.1 | -
IMP Dehydrogenase | H2O + IMP + NAD+ => H+ + NADH + Xanthosine 5-phosphate | cytoplasm | 1.1.1.205 | 1191475.3.3775_19.peg | -
GMP Synthase | ATP + L-glutamine + H2O + Xanthosine 5-phosphate => AMP + L-glutamate + GMP + 2 H+ + Diphosphate | cytoplasm | 6.3.5.2 | 1191475.3.3776_17.peg | -
Guanylate Kinase (GMP:ATP) | ATP + GMP <=> ADP + GDP | cytoplasm | 2.7.4.8 | A161_RS44795 or A161_RS54830 or WP_003098317.1 or WP_003098317.1 or A161_RS54830 or A161_RS44795 | -
guanylate kinase (GMPdATP) | dATP + GMP <=> dADP + GDP | cytoplasm | 2.7.4.8 | A161_RS54830 or WP_003098317.1 or A161_RS44795 | -
adenylate kinase (dATP) | AMP + dATP <=> ADP + dADP | cytoplasm | - | 1191475.3.3685_17.peg | -
Nucleoside-Diphosphate Kinase (ATP:dADP) | ATP + dADP <=> ADP + dATP | cytoplasm | 2.7.4.6 | A161_RS46985 or WP_003092811.1 | -
ATP:AMP Phosphotransferase Ec:2.7.4.11 | ATP + dAMP(2-) <=> ADP + dADP | cytoplasm | 2.7.4.11 | A161_RS46370 or WP_003092485.1 | -
5-Nucleotidase (GMP) | GMP + H2O => Guanosine + phosphate | cytoplasm | 3.1.3.5 | WP_003114659.1 | -
Guanosine ribohydrolase | Guanosine + H2O => Guanine + D-ribose | cytoplasm | 3.2.2.1 | A161_RS29175 | -
Guanosine Aminohydrolase | Guanosine + H2O + H+ <=> Ammonium + xanthosine | cytoplasm | 3.5.4.15 | WP_003095888.1 or A161_RS53470 | -
Xanthosine hydrolase | H2O + xanthosine => D-ribose + Xanthine | cytoplasm | 3.2.2.8 | A161_RS29175 | -
5-Nucleotidase (XMP) | H2O + Xanthosine 5-phosphate => phosphate + xanthosine | cytoplasm | 3.1.3.5 | WP_003114659.1 | -
Inosine hydrolase | H2O + Inosine => Hypoxanthine + D-ribose | cytoplasm | 3.2.2.8 | A161_RS29175 | -
hypoxanthine dehydrogenase | H2O + Hypoxanthine + NAD+ => H+ + NADH + Xanthine | cytoplasm | 1.17.1.4 | A161_RS38225 or A161_RS36105 or A161_RS36110 or A161_RS36110 | -
Nucleoside-Diphosphate Kinase (ATP:GDP) | ATP + GDP <=> ADP + GTP | cytoplasm | 2.7.4.6 | A161_RS46985 or WP_003092811.1 | -
Nucleoside-Diphosphate Kinase (ATP:DIDP) | ATP + dIDP <=> ADP + dITP(4-) | cytoplasm | 2.7.4.6 | WP_003092811.1 | -
ATP:nucleoside-phosphate phosphotransferase | ATP + Nucleoside phosphate <=> ADP + Nucleoside diphosphate | cytoplasm | - | WP_003098317.1 or A161_RS54830 or A161_RS44795 | -
5-Nucleotidase (dAMP) | dAMP(2-) + H2O => 2-deoxyadenosine + phosphate | cytoplasm | 3.1.3.5, 3.1.3.89 | WP_003114659.1 | -
Deoxyadenosine Deaminase | 2-deoxyadenosine + H2O + H+ => Deoxyinosine + Ammonium | cytoplasm | 3.5.4.4 | WP_003112641.1 or A161_RS29195 | -
5-Nucleotidase (AMP) | AMP + H2O => Adenosine + phosphate | cytoplasm | 3.1.3.5 | WP_003114659.1 | -
Adenosine Kinase | Adenosine + ATP => ADP + AMP + H+ | cytoplasm | 2.7.1.20, 2.7.1.74 | A161_RS50670 or WP_003112838.1 | -
5-Nucleotidase (dGMP) | dGMP + H2O => Deoxyguanosine + phosphate | cytoplasm | 3.1.3.5, 3.1.3.89 | WP_003114659.1 | -
3, 5-Cyclic-Nucleotide Phosphodiesterase | 3,5-cyclic GMP(1-) + H2O => GMP + H+ | cytoplasm | 3.1.4.17, 3.1.4.35 | A161_RS52980 | -
guanosine-3,5-bis(diphosphate) 3-diphosphatase | H2O + Guanosine 3,5-bis(diphosphate) => GDP + Diphosphate | cytoplasm | 3.1.7.2 | A161_RS33150 or WP_003096603.1 or A161_RS54840 | -
ATP:pseudouridine 5-phosphotransferase | ATP + Pseudouridine <=> ADP + H+ + Pseudouridine 5-phosphate | cytoplasm | - | A161_RS37840 | -
Ribonucleoside-Diphosphate Reductase (ADP) | ADP + Reduced thioredoxin => dADP + H2O + Oxidized thioredoxin | cytoplasm | 1.17.4.1 | A161_RS34270 or A161_RS34275 | -
Ribonucleoside-Diphosphate Reductase (GDP) | GDP + Reduced thioredoxin => dGDP + H2O + Oxidized thioredoxin | cytoplasm | 1.17.4.1 | A161_RS34270 or A161_RS34275 | -
Ribonucleoside-Diphosphate Reductase (UDP) | Reduced thioredoxin + UDP => dUDP + H2O + Oxidized thioredoxin | cytoplasm | 1.17.4.1 | A161_RS34270 or A161_RS34275 | -
ribonucleoside-triphosphate reductase (ATP) | ATP + Reduced thioredoxin => dATP + H2O + Oxidized thioredoxin | cytoplasm | 1.17.4.2 | A161_RS38165 | -
ribonucleoside-triphosphate reductase (GTP) | GTP + Reduced thioredoxin => dGTP + H2O + Oxidized thioredoxin | cytoplasm | 1.17.4.2 | A161_RS38165 | -
Sulfate Adenylyltransferase | ATP + H+ + sulfate => 5-adenylyl sulfate(2-) + Diphosphate | cytoplasm | 2.7.7.4 | 1191475.3.4480_9.peg or 1191475.3.4481_10.peg | -
Adenylyl-Sulfate Kinase | 5-adenylyl sulfate(2-) + ATP => ADP + H+ + Phosphoadenosine phosphosulfate | cytoplasm | 2.7.1.25 | 1191475.3.1444.peg or 1191475.3.4480_9.peg | -
Thymidine Kinase (ATP:Thymidine) | ATP + Thymidine => ADP + dTMP + H+ | cytoplasm | 2.7.1.145, 2.7.1.21 | WP_003112412.1 | -
UMP Kinase | ATP + UMP <=> ADP + UDP | cytoplasm | 2.7.4.14, 2.7.4.22, 2.7.4.4 | A161_RS46370 or WP_003092485.1 or A161_RS54830 or WP_003098317.1 or A161_RS44795 | -
ITPcytidine 5-phosphotransferase | Cytidine + ITP(3-) => CMP + H+ + IDP(3-) | cytoplasm | 2.7.4.14 | WP_003106707.1 or A161_RS43705 | -
Nucleoside-Diphosphate Kinase (ATP:IDP) | ATP + IDP(3-) <=> ADP + ITP(3-) | cytoplasm | 2.7.4.6 | A161_RS46985 or WP_003092811.1 | -